One subsystem of 1382925.3 (emmamglass/reconstructor), a genome-scale metabolic model of Helicobacter pylori oki673: 5 reactions and 1 gene.
The model file names no subsystems; reactions are grouped by the subsystem or pathway that their identifiers have in BiGG, VMH, KEGG or MetaCyc, so a group may be only a fragment of its pathway.
Identifiers like vir:X953_15095 are KEGG genes, often of other species, which seem to stand in for this genome's matching genes.

1. Sulfatide sulfohydrolase, EC 3.1.6.1, 3.1.6.8
   Sulfatide + H2O <-> Cerebroside + Sulfate + H+  (cytosol)
   Genes: vir:X953_15095

2. Sphinganine Kinase, EC 2.7.1.91
   Sphinganine + ATP <-> Sphinganine 1-phosphate + ADP + H+  (cytosol)

3. Sphinganine-1-phosphate pamlmitaldehyde-lyase, EC 4.1.2.27
   Sphinganine 1-phosphate <-> Phosphoethanolamine + Hexadecanal  (cytosol)

4. 3-oxosphinganine synthetase, EC 2.3.1.50
   L-Serine + H+ + Palmitoyl-CoA <-> 3-Dehydrosphinganine + CoA + CO2  (cytosol)

5. D-3-Oxosphinganine Reductase, EC 1.1.1.102
   NADP + Sphinganine <-> NADPH + H+ + 3-Dehydrosphinganine  (cytosol)

Subsystem: Sphingolipid metabolism